Transport in an organism or community that the file does not name (part 1 of 3)
Subsystem of S69_minglc_871_04-11-2021 (andreas-wagner-uzh/community-assembly-2022), a genome-scale metabolic model of an organism or community that the file does not name. It holds 775 reactions.
The model file names no subsystems; reactions are grouped by the subsystem or pathway that their identifiers have in BiGG, VMH, KEGG or MetaCyc, so a group may be only a fragment of its pathway.

1. ijo1366_T_ECOLI_1392_14GLUCANtexi
   14glucan [extracellular space] -> 14glucan [periplasm]

2. ijo1366_T_ECOLI_1393_14GLUCANabcpp
   14glucan [periplasm] + H2O [cytosol] + ATP [cytosol] -> 14glucan [cytosol] + ADP [cytosol] + Phosphate [cytosol] + H+ [cytosol]

3. ijo1366_T_ECOLI_2034_SULFACtex
   sulfac [extracellular space] <-> sulfac [periplasm]

4. ijo1366_T_ECOLI_1633_SULFACabcpp
   H2O [cytosol] + ATP [cytosol] + sulfac [periplasm] -> ADP [cytosol] + Phosphate [cytosol] + H+ [cytosol] + Sulfoacetate [cytosol]

5. ECOLI_1464_ACOLIPAtex_nottransport
   acolipa [periplasm] -> acolipa [extracellular space]

6. ijo1366_T_ECOLI_1935_MALDtex
   D-Malate [extracellular space] <-> D-Malate [periplasm]

7. ijo1366_T_ECOLI_1367_MALDt2_2pp
   2 H+ [periplasm] + D-Malate [periplasm] -> 2 H+ [cytosol] + mal-D [cytosol]

8. ijo1366_T_ECOLI_1818_GLYCAtex
   Glycerate [extracellular space] <-> Glycerate [periplasm]

9. ijo1366_T_ECOLI_1819_GLYCAt2rpp
   H+ [periplasm] + Glycerate [periplasm] <-> H+ [cytosol] + glyc-R [cytosol]

10. ijo1366_T_ECOLI_1544_CTBTabcpp
   H2O [cytosol] + ATP [cytosol] + 4-(Trimethylammonio)but-2-enoate [periplasm] -> ADP [cytosol] + Phosphate [cytosol] + H+ [cytosol] + 4-(Trimethylammonio)but-2-enoate [cytosol]

11. ijo1366_T_ECOLI_1677_CTBTt2rpp
   H+ [periplasm] + 4-(Trimethylammonio)but-2-enoate [periplasm] <-> H+ [cytosol] + 4-(Trimethylammonio)but-2-enoate [cytosol]

12. ijo1366_T_ECOLI_1603_PA181abcpp
   H2O [cytosol] + ATP [cytosol] + 1,2-dioctadec-11-enoyl-sn-glycerol 3-phosphate [cytosol] -> ADP [cytosol] + Phosphate [cytosol] + H+ [cytosol] + pa181 [periplasm]

13. ijo1366_T_ECOLI_1693_DAMPtex
   dAMP [extracellular space] <-> dAMP [periplasm]

14. ijo1366_T_ECOLI_1997_ORNtex
   2,5-Diaminopentanoate [extracellular space] <-> 2,5-Diaminopentanoate [periplasm]

15. ijo1366_T_ECOLI_1596_ORNabcpp
   H2O [cytosol] + ATP [cytosol] + 2,5-Diaminopentanoate [periplasm] -> ADP [cytosol] + Phosphate [cytosol] + H+ [cytosol] + orn [cytosol]

16. ijo1366_T_ECOLI_1996_PTRCORNt7pp
   ptrc [periplasm] + orn [cytosol] <-> Putrescine [cytosol] + 2,5-Diaminopentanoate [periplasm]

17. ijo1366_T_ECOLI_1510_ARGORNt7pp
   arg-L [periplasm] + orn [cytosol] <-> L-Arginine [cytosol] + 2,5-Diaminopentanoate [periplasm]

18. ijo1366_T_ECOLI_1507_ARGt3pp
   L-Arginine [cytosol] + H+ [periplasm] -> arg-L [periplasm] + H+ [cytosol]

19. ijo1366_T_ECOLI_1508_ARGtex
   arg-L [extracellular space] <-> arg-L [periplasm]

20. ijo1366_T_ECOLI_1509_ARGabcpp
   H2O [cytosol] + ATP [cytosol] + arg-L [periplasm] -> ADP [cytosol] + Phosphate [cytosol] + L-Arginine [cytosol] + H+ [cytosol]

21. ijo1366_T_ECOLI_1476_ARGAGMt7pp
   arg-L [periplasm] + agm [cytosol] <-> L-Arginine [cytosol] + agm [periplasm]

22. ijo1366_T_ECOLI_1477_AGMtex
   agm [extracellular space] <-> agm [periplasm]

23. ijo1366_T_ECOLI_1763_FUMtex
   Fumarate [extracellular space] <-> Fumarate [periplasm]

24. ijo1366_T_ECOLI_1764_FUMt2_2pp
   2 H+ [periplasm] + Fumarate [periplasm] -> 2 H+ [cytosol] + fum [cytosol]

25. T_ECOLI_1766_SUCFUMtpp
   Succinate [cytosol] + Fumarate [periplasm] <-> succ [periplasm] + fum [cytosol]

26. ijo1366_T_ECOLI_2032_SUCCtex
   Succinate [extracellular space] <-> succ [periplasm]

27. ijo1366_T_ECOLI_1373_SUCCt2_2pp
   succ [periplasm] + 2 H+ [periplasm] -> Succinate [cytosol] + 2 H+ [cytosol]

28. ijo1366_T_ECOLI_2031_TARTRt7pp
   Succinate [cytosol] + tartr-L [periplasm] <-> succ [periplasm] + tartr-L [cytosol]

29. ijo1366_T_ECOLI_1377_SUCCt2_3pp
   succ [periplasm] + 3 H+ [periplasm] -> Succinate [cytosol] + 3 H+ [cytosol]

30. ijo1366_T_ECOLI_1879_SUCCt3pp
   Succinate [cytosol] + H+ [periplasm] -> succ [periplasm] + H+ [cytosol]

31. ijo1366_T_ECOLI_1658_CITt7pp
   Succinate [cytosol] + cit [periplasm] -> succ [periplasm] + Citrate [cytosol]

32. Citrate transport out via proton antiport (periplasm) (ijo1366_CITt3pp)
   H+ [periplasm] + Citrate [cytosol] -> H+ [cytosol] + cit [periplasm]

33. ijo1366_T_ECOLI_1657_CITtex
   cit [extracellular space] <-> cit [periplasm]

34. ijo1366_T_ECOLI_1765_FUMt2_3pp
   3 H+ [periplasm] + Fumarate [periplasm] -> 3 H+ [cytosol] + fum [cytosol]

35. ijo1366_T_ECOLI_1940_MALTPTtexi
   maltpt [extracellular space] -> maltpt [periplasm]

36. ijo1366_T_ECOLI_1584_MALTPTabcpp
   H2O [cytosol] + ATP [cytosol] + maltpt [periplasm] -> ADP [cytosol] + Phosphate [cytosol] + H+ [cytosol] + Maltopentaose [cytosol]

37. ijo1366_T_ECOLI_1410_2AGPE181tipp
   2agpe181 [periplasm] -> 2-Acyl-sn-glycero-3-phosphoethanolamine (n-C18:1) [cytosol]

38. ijo1366_T_ECOLI_1426_2AGPA160tipp
   2hdecg3p [periplasm] -> 2-hexadecanoyl-sn-glycerol 3-phosphate [cytosol]

39. ijo1366_T_ECOLI_2022_SBTtex
   Sorbitol [extracellular space] <-> Sorbitol [periplasm]

40. ijo1366_T_ECOLI_2001_SBTptspp
   Phosphoenolpyruvate [cytosol] + Sorbitol [periplasm] -> Pyruvate [cytosol] + sbt6p [cytosol]

41. ijo1366_T_ECOLI_1874_PYRt2rpp
   pyr [periplasm] + H+ [periplasm] <-> Pyruvate [cytosol] + H+ [cytosol]

42. ijo1366_T_ECOLI_2009_PPALtpp
   Propanal [cytosol] <-> Propanal [periplasm]

43. ijo1366_T_ECOLI_2010_PPALtex
   ppal [extracellular space] <-> Propanal [periplasm]

44. ijo1366_T_ECOLI_2014_PROGLYtex
   progly [extracellular space] <-> progly [periplasm]

45. ijo1366_T_ECOLI_1628_PROGLYabcpp
   H2O [cytosol] + ATP [cytosol] + progly [periplasm] -> ADP [cytosol] + Phosphate [cytosol] + H+ [cytosol] + L-Prolinylglycine [cytosol]

46. ijo1366_T_ECOLI_1737_FE3DCITtonex
   H+ [periplasm] + fe3dcit [extracellular space] -> H+ [cytosol] + fe3dcit [periplasm]

47. ijo1366_T_ECOLI_1553_FE3DCITabcpp
   H2O [cytosol] + ATP [cytosol] + fe3dcit [periplasm] -> ADP [cytosol] + Phosphate [cytosol] + H+ [cytosol] + 2 Citrate [cytosol] + fe3 [cytosol]

48. ijo1366_T_ECOLI_2064_UREAtex
   urea [extracellular space] <-> urea [periplasm]

49. ijo1366_T_ECOLI_2065_UREAtpp
   urea [periplasm] <-> urea [cytosol]

50. ijo1366_T_ECOLI_1998_OROTtex
   orot [extracellular space] <-> orot [periplasm]

51. ijo1366_T_ECOLI_1372_OROTt2_2pp
   2 H+ [periplasm] + orot [periplasm] -> 2 H+ [cytosol] + orot [cytosol]

52. ijo1366_T_ECOLI_1460_ACMUMtex
   acmum [extracellular space] -> acmum [periplasm]

53. ijo1366_T_ECOLI_1461_ACMUMptspp
   Phosphoenolpyruvate [cytosol] + acmum [periplasm] -> Pyruvate [cytosol] + N-acetylmuramate 6-phosphate [cytosol]

54. ijo1366_T_ECOLI_1929_LCTStex
   lcts [extracellular space] <-> LACT [periplasm]

55. ijo1366_T_ECOLI_1853_LCTStpp
   H+ [periplasm] + LACT [periplasm] <-> H+ [cytosol] + LACT [cytosol]

56. ijo1366_T_ECOLI_1852_LCTSt3ipp
   H+ [periplasm] + LACT [cytosol] -> H+ [cytosol] + LACT [periplasm]

57. ijo1366_T_ECOLI_1903_H2St1pp
   H2S [cytosol] -> h2s [periplasm]

58. ijo1366_T_ECOLI_1904_H2Stex
   h2s [extracellular space] <-> h2s [periplasm]

59. ijo1366_T_ECOLI_1957_MMETtex
   mmet [extracellular space] <-> mmet [periplasm]

60. ijo1366_T_ECOLI_1860_MMETt2pp
   H+ [periplasm] + mmet [periplasm] -> H+ [cytosol] + mmet [cytosol]

61. ijo1366_T_ECOLI_1947_MANGLYCtex
   manglyc [extracellular space] <-> manglyc [periplasm]

62. ijo1366_T_ECOLI_1948_MANGLYCptspp
   Phosphoenolpyruvate [cytosol] + manglyc [periplasm] -> Pyruvate [cytosol] + 2(alpha-D-Mannosyl-6-phosphate)-D-glycerate [cytosol]

63. ijo1366_T_ECOLI_1761_FUCtex
   fuc-L [extracellular space] <-> fuc-L [periplasm]

64. ijo1366_T_ECOLI_1762_FUCtpp
   H+ [periplasm] + fuc-L [periplasm] <-> H+ [cytosol] + fuc-L [cytosol]

65. ijo1366_T_ECOLI_1800_GLCNtex
   glcn [extracellular space] <-> glcn [periplasm]

66. ijo1366_T_ECOLI_1801_GLCNt2rpp
   H+ [periplasm] + glcn [periplasm] <-> H+ [cytosol] + glcn [cytosol]

67. ijo1366_T_ECOLI_2033_SUCRtex
   sucr [extracellular space] <-> sucr [periplasm]

68. ijo1366_T_ECOLI_2002_SUCptspp
   Phosphoenolpyruvate [cytosol] + sucr [periplasm] -> Pyruvate [cytosol] + suc6p [cytosol]

69. ijo1366_T_ECOLI_1543_CRNabcpp
   H2O [cytosol] + ATP [cytosol] + crn [periplasm] -> ADP [cytosol] + Phosphate [cytosol] + H+ [cytosol] + crn [cytosol]

70. ijo1366_T_ECOLI_1674_CRNt2rpp
   H+ [periplasm] + crn [periplasm] <-> H+ [cytosol] + crn [cytosol]

71. ijo1366_T_ECOLI_2007_PNTOtex
   pnto-R [extracellular space] <-> pnto-R [periplasm]

72. ijo1366_T_ECOLI_1969_PNTOt4pp
   pnto-R [periplasm] + na1 [periplasm] -> pnto-R [cytosol] + na1 [cytosol]

73. ijo1366_T_ECOLI_1864_NAt3pp
   H+ [periplasm] + na1 [cytosol] -> H+ [cytosol] + na1 [periplasm]

74. ijo1366_T_ECOLI_1813_GLYt4pp
   gly [periplasm] + na1 [periplasm] -> Glycine [cytosol] + na1 [cytosol]

75. ijo1366_GLYt2pp_copy2
   gly [periplasm] + H+ [periplasm] <-> Glycine [cytosol] + H+ [cytosol]

76. ijo1366_T_ECOLI_1369_NAt3_2pp
   2 H+ [periplasm] + na1 [cytosol] -> 2 H+ [cytosol] + na1 [periplasm]

77. ijo1366_T_ECOLI_1810_GLUt4pp
   glu-L [periplasm] + na1 [periplasm] -> L-Glutamate [cytosol] + na1 [cytosol]

78. ijo1366_T_ECOLI_1809_GLUt2rpp
   glu-L [periplasm] + H+ [periplasm] <-> L-Glutamate [cytosol] + H+ [cytosol]

79. ijo1366_T_ECOLI_1440_GLUABUTt7pp
   glu-L [periplasm] + 4abut [cytosol] <-> L-Glutamate [cytosol] + 4abut [periplasm]

80. ijo1366_T_ECOLI_1442_ABUTt2pp
   H+ [periplasm] + 4abut [periplasm] -> H+ [cytosol] + 4abut [cytosol]

81. ijo1366_T_ECOLI_1441_ABUTtex
   4abut [extracellular space] <-> 4abut [periplasm]

82. ijo1366_T_ECOLI_1375_NAt3_1p5pp
   3 H+ [periplasm] + 2 na1 [cytosol] -> 3 H+ [cytosol] + 2 na1 [periplasm]

83. ijo1366_T_ECOLI_1972_SERt4pp
   ser-L [periplasm] + na1 [periplasm] -> L-Serine [cytosol] + na1 [cytosol]

84. ijo1366_T_ECOLI_1877_SERt2rpp
   ser-L [periplasm] + H+ [periplasm] <-> L-Serine [cytosol] + H+ [cytosol]

85. ijo1366_T_ECOLI_1647_CAt6pp
   Ca2+ [cytosol] + na1 [periplasm] <-> ca2 [periplasm] + na1 [cytosol]

86. ijo1366_T_ECOLI_1648_CA2tex
   ca2 [extracellular space] <-> ca2 [periplasm]

87. ijo1366_T_ECOLI_1448_ACt4pp
   ac [periplasm] + na1 [periplasm] -> Acetate [cytosol] + na1 [cytosol]

88. ijo1366_T_ECOLI_1447_ACt2rpp
   ac [periplasm] + H+ [periplasm] <-> Acetate [cytosol] + H+ [cytosol]

89. ijo1366_T_ECOLI_1827_GLYCLTt4pp
   glyclt [periplasm] + na1 [periplasm] -> glyclt [cytosol] + na1 [cytosol]

90. ijo1366_T_ECOLI_1826_GLYCLTt2rpp
   H+ [periplasm] + glyclt [periplasm] <-> H+ [cytosol] + glyclt [cytosol]

91. ijo1366_T_ECOLI_1971_PROt4pp
   pro-L [periplasm] + na1 [periplasm] -> L-Proline [cytosol] + na1 [cytosol]

92. ijo1366_T_ECOLI_1871_PROt2rpp
   H+ [periplasm] + pro-L [periplasm] <-> H+ [cytosol] + L-Proline [cytosol]

93. ijo1366_T_ECOLI_1970_PPAt4pp
   ppa [periplasm] + na1 [periplasm] -> ppa [cytosol] + na1 [cytosol]

94. ijo1366_T_ECOLI_1973_THRt4pp
   thr-L [periplasm] + na1 [periplasm] -> L-Threonine [cytosol] + na1 [cytosol]

95. ijo1366_T_ECOLI_1880_THRt2pp
   H+ [periplasm] + L-Threonine [cytosol] -> H+ [cytosol] + thr-L [periplasm]

96. ijo1366_T_ECOLI_1636_THRabcpp
   H2O [cytosol] + ATP [cytosol] + thr-L [periplasm] -> ADP [cytosol] + Phosphate [cytosol] + H+ [cytosol] + L-Threonine [cytosol]

97. ijo1366_T_ECOLI_1881_THRt2rpp
   H+ [periplasm] + thr-L [periplasm] <-> H+ [cytosol] + L-Threonine [cytosol]

98. ijo1366_T_ECOLI_2039_THRtex
   thr-L [extracellular space] <-> thr-L [periplasm]

99. ijo1366_T_ECOLI_1918_INOSTt4pp
   inost [periplasm] + na1 [periplasm] -> inost [cytosol] + na1 [cytosol]

100. ijo1366_T_ECOLI_1487_ALAt4pp
   L-Alanine [periplasm] + na1 [periplasm] -> L-Alanine [cytosol] + na1 [cytosol]

101. ijo1366_ALAt2pp_copy2
   L-Alanine [periplasm] + H+ [periplasm] <-> L-Alanine [cytosol] + H+ [cytosol]

102. ijo1366_T_ECOLI_1806_GLCUR1Ptex
   glcur1p [extracellular space] <-> glcur1p [periplasm]

103. ijo1366_T_ECOLI_1785_GALTtex
   galt [extracellular space] <-> galt [periplasm]

104. ijo1366_T_ECOLI_1786_GALTptspp
   Phosphoenolpyruvate [cytosol] + galt [periplasm] -> Pyruvate [cytosol] + galt1p [cytosol]

105. ijo1366_T_ECOLI_1772_G3PStex
   g3ps [extracellular space] <-> g3ps [periplasm]

106. ijo1366_T_ECOLI_1563_G3PSabcpp
   H2O [cytosol] + ATP [cytosol] + g3ps [periplasm] -> ADP [cytosol] + Phosphate [cytosol] + H+ [cytosol] + g3ps [cytosol]

107. T_ECOLI_254_DM_4HBA
   4hba [cytosol] -> 4hba [extracellular space]

108. ijo1366_T_ECOLI_1615_PG161abcpp
   H2O [cytosol] + ATP [cytosol] + Phosphatidylglycerol (dihexadec-9-enoyl, n-C16:1) [cytosol] -> ADP [cytosol] + Phosphate [cytosol] + H+ [cytosol] + pg161 [periplasm]

109. ijo1366_T_ECOLI_1457_ACGAM1Ptex
   acgam1p [extracellular space] <-> acgam1p [periplasm]

110. ijo1366_T_ECOLI_2074_Zn2tex
   zn2 [extracellular space] <-> Zn2+ [periplasm]

111. ijo1366_T_ECOLI_1642_ZNabcpp
   H2O [cytosol] + ATP [cytosol] + Zn2+ [periplasm] -> ADP [cytosol] + Phosphate [cytosol] + Zn2+ [cytosol] + H+ [cytosol]

112. ijo1366_T_ECOLI_1896_ZN2t3pp
   Zn2+ [cytosol] + H+ [periplasm] -> Zn2+ [periplasm] + H+ [cytosol]

113. ijo1366_T_ECOLI_2075_ZN2tpp
   Zn2+ [periplasm] -> Zn2+ [cytosol]

114. ijo1366_T_ECOLI_1641_ZN2abcpp
   H2O [cytosol] + ATP [cytosol] + Zn2+ [cytosol] -> ADP [cytosol] + Phosphate [cytosol] + Zn2+ [periplasm] + H+ [cytosol]

115. ijo1366_T_ECOLI_1723_ETHAtex
   etha [extracellular space] <-> etha [periplasm]

116. ijo1366_T_ECOLI_1724_ETHAt2pp
   H+ [periplasm] + etha [periplasm] -> H+ [cytosol] + etha [cytosol]

117. ijo1366_T_ECOLI_1598_PA140abcpp
   H2O [cytosol] + ATP [cytosol] + 1,2-ditetradecanoyl-sn-glycerol 3-phosphate [cytosol] -> ADP [cytosol] + Phosphate [cytosol] + H+ [cytosol] + pa140 [periplasm]

118. ijo1366_T_ECOLI_1414_2AGPG160tipp
   2agpg160 [periplasm] -> 2-Acyl-sn-glycero-3-phosphoglycerol (n-C16:0) [cytosol]

119. ijo1366_T_ECOLI_1455_ACGAtex
   acgam [extracellular space] <-> acgam [periplasm]

120. ijo1366_T_ECOLI_1456_ACGAptspp
   Phosphoenolpyruvate [cytosol] + acgam [periplasm] -> Pyruvate [cytosol] + acgam6p [cytosol]

121. ijo1366_T_ECOLI_1725_ETHSO3tex
   ethso3 [extracellular space] <-> ethso3 [periplasm]

122. ijo1366_T_ECOLI_1550_ETHSO3abcpp
   H2O [cytosol] + ATP [cytosol] + ethso3 [periplasm] -> ADP [cytosol] + Phosphate [cytosol] + H+ [cytosol] + Ethanesulfonate [cytosol]

123. ijo1366_T_ECOLI_1750_FORtex
   for [extracellular space] <-> for [periplasm]

124. ECOLI_1752_FDH4pp_nottransport
   for [periplasm] + 2 H+ [cytosol] + Q [cytosol] -> CO2 [cytosol] + H+ [periplasm] + QH2 [cytosol]

125. ijo1366_ECOLI_1987_NO3R1bpp_nottransport
   Nitrate [periplasm] + QH2 [cytosol] -> H2O [periplasm] + Nitrite [periplasm] + Q [cytosol]

126. ijo1366_T_ECOLI_1366_NTRIR4pp
   2 H+ [periplasm] + Nitrite [periplasm] + 3 Menaquinol [cytosol] -> 2 H2O [periplasm] + 3 mql7 [cytosol] + nh4 [periplasm]

127. ijo1366_T_ECOLI_1360_HYD2pp
   2 H+ [cytosol] + H2 [cytosol] + mql7 [cytosol] -> 2 H+ [periplasm] + Menaquinol [cytosol]

128. ijo1366_ECOLI_1709_DMSOR1pp_nottransport
   Menaquinol [cytosol] + DMSO [periplasm] -> H2O [periplasm] + Methyl sulfide [periplasm] + mql7 [cytosol]

129. ijo1366_T_ECOLI_1707_DMStex
   dms [extracellular space] <-> Methyl sulfide [periplasm]

130. ijo1366_T_ECOLI_1379_NADH17pp
   NADH [cytosol] + 4 H+ [cytosol] + mql7 [cytosol] -> NAD [cytosol] + 3 H+ [periplasm] + Menaquinol [cytosol]

131. ijo1366_ECOLI_1963_NO3R2bpp_nottransport
   Nitrate [periplasm] + Menaquinol [cytosol] -> H2O [periplasm] + Nitrite [periplasm] + mql7 [cytosol]

132. ijo1366_T_ECOLI_1866_NO2t2rpp
   H+ [periplasm] + Nitrite [periplasm] <-> H+ [cytosol] + no2 [cytosol]

133. ijo1366_T_ECOLI_1984_NO3t7pp
   no2 [cytosol] + Nitrate [periplasm] -> Nitrite [periplasm] + no3 [cytosol]

134. ijo1366_T_ECOLI_1371_NTRIR3pp
   2 H+ [periplasm] + Nitrite [periplasm] + 3 QH2 [cytosol] -> 2 H2O [periplasm] + 3 Q [cytosol] + nh4 [periplasm]

135. ijo1366_ECOLI_1798_GLCDpp_nottransport
   H2O [periplasm] + glc-D [periplasm] + Q [cytosol] -> H+ [periplasm] + glcn [periplasm] + QH2 [cytosol]

136. ijo1366_T_ECOLI_1378_CYTBO3_4pp
   0.5 O2 [cytosol] + 4 H+ [cytosol] + QH2 [cytosol] -> H2O [cytosol] + 4 H+ [periplasm] + Q [cytosol]

137. ijo1366_T_ECOLI_1380_NADH16pp
   NADH [cytosol] + 4 H+ [cytosol] + Q [cytosol] -> NAD [cytosol] + 3 H+ [periplasm] + QH2 [cytosol]

138. ijo1366_T_ECOLI_1365_NO3R1pp
   2 H+ [cytosol] + no3 [cytosol] + QH2 [cytosol] -> H2O [cytosol] + 2 H+ [periplasm] + no2 [cytosol] + Q [cytosol]

139. ijo1366_T_ECOLI_1361_HYD1pp
   2 H+ [cytosol] + H2 [cytosol] + Q [cytosol] -> 2 H+ [periplasm] + QH2 [cytosol]

140. ijo1366_T_ECOLI_1359_CYTBDpp
   0.5 O2 [cytosol] + 2 H+ [cytosol] + QH2 [cytosol] -> H2O [cytosol] + 2 H+ [periplasm] + Q [cytosol]

141. Formate dehydrogenase (quinone-8) (periplasm) (ijo1366_FDH4pp)
   for [periplasm] + 2 H+ [cytosol] + Q [cytosol] -> co2 [periplasm] + H+ [periplasm] + QH2 [cytosol]

142. ijo1366_T_ECOLI_1985_NO2tex
   no2 [extracellular space] <-> Nitrite [periplasm]

143. ijo1366_T_ECOLI_1364_NO3R2pp
   2 H+ [cytosol] + no3 [cytosol] + Menaquinol [cytosol] -> H2O [cytosol] + 2 H+ [periplasm] + no2 [cytosol] + mql7 [cytosol]

144. ECOLI_1751_FDH5pp_nottransport
   for [periplasm] + 2 H+ [cytosol] + mql7 [cytosol] -> CO2 [cytosol] + H+ [periplasm] + Menaquinol [cytosol]

145. ijo1366_T_ECOLI_1363_CYTBD2pp
   0.5 O2 [cytosol] + 2 H+ [cytosol] + Menaquinol [cytosol] -> H2O [cytosol] + 2 H+ [periplasm] + mql7 [cytosol]

146. Formate Dehydrogenase (menaquinone-8) (periplasm) (ijo1366_FDH5pp)
   for [periplasm] + 2 H+ [cytosol] + mql7 [cytosol] -> co2 [periplasm] + H+ [periplasm] + Menaquinol [cytosol]

147. ijo1366_ECOLI_1863_TMAOR1pp_nottransport
   H+ [periplasm] + tmao [periplasm] + Menaquinol [cytosol] -> H2O [periplasm] + tma [periplasm] + mql7 [cytosol]

148. ijo1366_T_ECOLI_2043_TMAtex
   tma [extracellular space] <-> tma [periplasm]

149. ijo1366_T_ECOLI_1753_FORt2pp
   for [periplasm] + H+ [periplasm] -> for [cytosol] + H+ [cytosol]

150. ijo1366_T_ECOLI_1749_FORtppi
   for [cytosol] -> for [periplasm]

151. ijo1366_T_ECOLI_1823_GLYC3Ptex
   glyc3p [extracellular space] <-> glyc3p [periplasm]

152. ijo1366_T_ECOLI_1569_GLYC3Pabcpp
   H2O [cytosol] + ATP [cytosol] + glyc3p [periplasm] -> ADP [cytosol] + Phosphate [cytosol] + H+ [cytosol] + Glycerol-3-phosphate [cytosol]

153. ijo1366_T_ECOLI_1824_GLYC3Pt6pp
   Phosphate [cytosol] + glyc3p [periplasm] -> Phosphate [periplasm] + Glycerol-3-phosphate [cytosol]

154. ijo1366_T_ECOLI_1976_NH4tex
   nh4 [extracellular space] <-> nh4 [periplasm]

155. ijo1366_T_ECOLI_1730_FALDtex
   fald [extracellular space] <-> fald [periplasm]

156. ijo1366_T_ECOLI_1731_FALDtpp
   fald [periplasm] <-> Formaldehyde [cytosol]

157. ijo1366_T_ECOLI_2016_PSERtex
   pser-L [extracellular space] <-> pser-L [periplasm]

158. ijo1366_T_ECOLI_1936_MALtex
   mal-L [extracellular space] <-> mal-L [periplasm]

159. ijo1366_T_ECOLI_1376_MALt2_3pp
   3 H+ [periplasm] + mal-L [periplasm] -> 3 H+ [cytosol] + L-Malate [cytosol]

160. L-malate transport out via proton antiport (periplasm) (ijo1366_MALt3pp)
   H+ [periplasm] + L-Malate [cytosol] -> H+ [cytosol] + mal-L [periplasm]

161. ijo1366_T_ECOLI_1368_MALt2_2pp
   2 H+ [periplasm] + mal-L [periplasm] -> 2 H+ [cytosol] + L-Malate [cytosol]

162. ijo1366_T_ECOLI_1650_CBL1tonex
   H+ [periplasm] + cbl1 [extracellular space] -> H+ [cytosol] + cbl1 [periplasm]

163. ijo1366_T_ECOLI_1525_CBL1abcpp
   H2O [cytosol] + ATP [cytosol] + cbl1 [periplasm] -> ADP [cytosol] + Phosphate [cytosol] + H+ [cytosol] + cbl1 [cytosol]

164. ijo1366_T_ECOLI_1687_CYStex
   cys-L [extracellular space] <-> cys-L [periplasm]

165. ijo1366_T_ECOLI_1549_CYSabcpp
   H2O [cytosol] + ATP [cytosol] + cys-L [periplasm] -> ADP [cytosol] + Phosphate [cytosol] + H+ [cytosol] + L-Cysteine [cytosol]

166. ijo1366_T_ECOLI_1548_CYSabc2pp
   H2O [cytosol] + ATP [cytosol] + L-Cysteine [cytosol] -> ADP [cytosol] + Phosphate [cytosol] + H+ [cytosol] + cys-L [periplasm]

167. ijo1366_T_ECOLI_1686_CYStpp
   L-Cysteine [cytosol] -> cys-L [periplasm]

168. T_ECOLI_1739_FE3HOXUtex
   H+ [periplasm] + fe3hox-un [cytosol] -> H+ [cytosol] + fe3hox-un [periplasm]

169. T_ECOLI_1740_FE3HOXUtpp
   H+ [periplasm] + fe3hox-un [periplasm] -> H+ [cytosol] + fe3hox-un [extracellular space]

170. Fe(III)hydroxamate unloaded secretion (extracellular) (ijo1366_FE3HOXUtpp)
   H+ [periplasm] + fe3hox-un [periplasm] -> H+ [cytosol] + fe3hox-un [extracellular space]

171. ijo1366_T_ECOLI_1779_GALCTtex
   galct-D [extracellular space] <-> galct-D [periplasm]

172. ijo1366_T_ECOLI_1780_GALCTt2rpp
   H+ [periplasm] + galct-D [periplasm] <-> H+ [cytosol] + galct-D [cytosol]

173. ijo1366_T_ECOLI_1685_CYSDtex
   cys-D [extracellular space] <-> D-Cysteine [periplasm]

174. ijo1366_T_ECOLI_1547_CYSDabcpp
   H2O [cytosol] + ATP [cytosol] + D-Cysteine [periplasm] -> ADP [cytosol] + Phosphate [cytosol] + H+ [cytosol] + D-Cysteine [cytosol]

175. ijo1366_T_ECOLI_1828_GMPtex
   gmp [extracellular space] <-> gmp [periplasm]

176. ijo1366_T_ECOLI_1775_GALBDtex
   gal-bD [extracellular space] <-> gal-bD [periplasm]

177. ijo1366_T_ECOLI_1604_PE120abcpp
   H2O [cytosol] + ATP [cytosol] + Phosphatidylethanolamine (didodecanoyl, n-C12:0) [cytosol] -> ADP [cytosol] + Phosphate [cytosol] + H+ [cytosol] + pe120 [periplasm]

178. ijo1366_T_ECOLI_1662_CO2tpp
   co2 [periplasm] <-> CO2 [cytosol]

179. ijo1366_T_ECOLI_2070_XMPtex
   xmp [extracellular space] <-> xmp [periplasm]

180. ijo1366_T_ECOLI_1387_12DGR181tipp
   12dgr181 [periplasm] -> 1,2-Diacyl-sn-glycerol (dioctadec-11-enoyl, n-C18:1) [cytosol]

181. ijo1366_T_ECOLI_1425_2AGPA161tipp
   2hdec9eg3p [periplasm] -> 2-hexadec-9-enoyl-sn-glycerol 3-phosphate [cytosol]

182. ijo1366_T_ECOLI_2018_PYRtex
   Pyruvate [extracellular space] <-> pyr [periplasm]

183. ijo1366_T_ECOLI_2046_TRPtex
   trp-L [extracellular space] <-> trp-L [periplasm]

184. ijo1366_T_ECOLI_1885_TRPt2rpp
   trp-L [periplasm] + H+ [periplasm] <-> L-Tryptophan [cytosol] + H+ [cytosol]

185. ijo1366_T_ECOLI_2015_PSCLYStex
   psclys [extracellular space] <-> psclys [periplasm]

186. ijo1366_T_ECOLI_1872_PSCLYSt2pp
   H+ [periplasm] + psclys [periplasm] -> H+ [cytosol] + Psicoselysine [cytosol]

187. ijo1366_T_ECOLI_1413_2AGPG141tipp
   2agpg141 [periplasm] -> 2-Acyl-sn-glycero-3-phosphoglycerol (n-C14:1) [cytosol]

188. ijo1366_ECOLI_1497_AGM3Pt2pp_nottransport
   H+ [periplasm] + anhgm3p [periplasm] -> H+ [cytosol] + N-Acetyl-D-glucosamine(anhydrous)N-Acetylmuramyl-tripeptide [cytosol]

189. ijo1366_T_ECOLI_1390_12PPDStex
   12ppd-S [extracellular space] <-> 12ppd-S [periplasm]

190. ijo1366_T_ECOLI_1391_12PPDStpp
   12ppd-S [periplasm] <-> 12ppd-S [cytosol]

191. ijo1366_T_ECOLI_2023_DSERtex
   ser-D [extracellular space] <-> ser-D [periplasm]

192. ijo1366_T_ECOLI_1876_DSERt2pp
   H+ [periplasm] + ser-D [periplasm] -> H+ [cytosol] + ser-D [cytosol]

193. ijo1366_T_ECOLI_1622_PGP161abcpp
   H2O [cytosol] + ATP [cytosol] + Phosphatidylglycerophosphate (dihexadec-9-enoyl, n-C16:1) [cytosol] -> ADP [cytosol] + Phosphate [cytosol] + H+ [cytosol] + pgp161 [periplasm]

194. ijo1366_T_ECOLI_1776_GALtex
   gal [extracellular space] <-> gal [periplasm]

195. ijo1366_T_ECOLI_1564_GALabcpp
   H2O [cytosol] + ATP [cytosol] + gal [periplasm] -> ADP [cytosol] + Phosphate [cytosol] + H+ [cytosol] + gal [cytosol]

196. ijo1366_T_ECOLI_1777_GALt2pp
   H+ [periplasm] + gal [periplasm] -> H+ [cytosol] + gal [cytosol]

197. ijo1366_T_ECOLI_1433_3CMPtex
   3'-CMP [extracellular space] <-> 3cmp [periplasm]

198. ijo1366_T_ECOLI_1655_CHLtex
   chol [extracellular space] <-> chol [periplasm]

199. ijo1366_T_ECOLI_1528_CHLabcpp
   H2O [cytosol] + ATP [cytosol] + chol [periplasm] -> ADP [cytosol] + Phosphate [cytosol] + H+ [cytosol] + chol [cytosol]

200. ijo1366_T_ECOLI_1656_CHLt2pp
   H+ [periplasm] + chol [periplasm] -> H+ [cytosol] + chol [cytosol]

201. ijo1366_T_ECOLI_1927_4PEPTtex
   LalaDgluMdapDala [extracellular space] <-> LalaDgluMdapDala [periplasm]

202. ijo1366_ECOLI_1928_4PEPTabcpp_nottransport
   H2O [cytosol] + ATP [cytosol] + LalaDgluMdapDala [periplasm] -> ADP [cytosol] + Phosphate [cytosol] + H+ [cytosol] + L-alanine-D-glutamate-meso-2,6-diaminoheptanedioate-D-alanine [cytosol]

203. ijo1366_T_ECOLI_1453_ACGALtex
   acgal [extracellular space] <-> acgal [periplasm]

204. ijo1366_T_ECOLI_1978_NI2tex
   ni2 [extracellular space] <-> ni2 [periplasm]

205. ijo1366_T_ECOLI_1595_NI2uabcpp
   H2O [cytosol] + ATP [cytosol] + ni2 [periplasm] -> ADP [cytosol] + Phosphate [cytosol] + H+ [cytosol] + ni2 [cytosol]

206. ijo1366_T_ECOLI_1594_NI2abcpp
   H2O [cytosol] + ATP [cytosol] + ni2 [cytosol] -> ADP [cytosol] + Phosphate [cytosol] + H+ [cytosol] + ni2 [periplasm]

207. ijo1366_T_ECOLI_1979_NI2tpp
   ni2 [periplasm] -> ni2 [cytosol]

208. ijo1366_T_ECOLI_1865_NI2t3pp
   H+ [periplasm] + ni2 [cytosol] -> H+ [cytosol] + ni2 [periplasm]

209. ijo1366_T_ECOLI_1726_ETOHtex
   etoh [extracellular space] <-> etoh [periplasm]

210. T_ECOLI_1727_ETOHt2rpp
   H+ [periplasm] + etoh [periplasm] <-> H+ [cytosol] + etoh [cytosol]

211. Ethanol reversible transport via diffusion (periplasm) (ijo1366_ETOHtrpp)
   etoh [periplasm] <-> etoh [cytosol]

212. ijo1366_T_ECOLI_1398_23CGMPtex
   23cgmp [extracellular space] <-> 23cgmp [periplasm]

213. ijo1366_T_ECOLI_1597_PA120abcpp
   H2O [cytosol] + ATP [cytosol] + 1,2-didodecanoyl-sn-glycerol 3-phosphate [cytosol] -> ADP [cytosol] + Phosphate [cytosol] + H+ [cytosol] + pa120 [periplasm]

214. T_ECOLI_1115_DM_OXAM
   oxam [cytosol] -> oxam [extracellular space]

215. ijo1366_T_ECOLI_1612_PG140abcpp
   H2O [cytosol] + ATP [cytosol] + Phosphatidylglycerol (ditetradecanoyl, n-C14:0) [cytosol] -> ADP [cytosol] + Phosphate [cytosol] + H+ [cytosol] + pg140 [periplasm]

216. ijo1366_T_ECOLI_1458_ACMANAtex
   acmana [extracellular space] <-> acmana [periplasm]

217. ijo1366_T_ECOLI_1459_ACMANAptspp
   Phosphoenolpyruvate [cytosol] + acmana [periplasm] -> Pyruvate [cytosol] + acmanap [cytosol]

218. ijo1366_T_ECOLI_1419_DDGLCNtex
   2ddglcn [extracellular space] <-> 2ddglcn [periplasm]

219. ijo1366_T_ECOLI_1420_DDGLCNt2rpp
   H+ [periplasm] + 2ddglcn [periplasm] <-> H+ [cytosol] + 2ddglcn [cytosol]

220. ijo1366_T_ECOLI_1773_G6Ptex
   g6p [extracellular space] <-> g6p [periplasm]

221. ijo1366_T_ECOLI_1774_G6Pt6_2pp
   2 Phosphate [cytosol] + g6p [periplasm] -> 2 Phosphate [periplasm] + D-glucose-6-phosphate [cytosol]

222. ijo1366_T_ECOLI_1617_PG181abcpp
   H2O [cytosol] + ATP [cytosol] + Phosphatidylglycerol (dioctadec-11-enoyl, n-C18:1) [cytosol] -> ADP [cytosol] + Phosphate [cytosol] + H+ [cytosol] + pg181 [periplasm]

223. ijo1366_T_ECOLI_1990_O2tex
   o2 [extracellular space] <-> O2 [periplasm]

224. ijo1366_T_ECOLI_1682_CYANtex
   cyan [extracellular space] <-> cyan [periplasm]

225. ijo1366_T_ECOLI_1911_HYXNtex
   hxan [extracellular space] <-> hxan [periplasm]

226. ijo1366_T_ECOLI_1912_HYXNtpp
   hxan [periplasm] <-> HYXN [cytosol]

227. ijo1366_T_ECOLI_1451_ACALDtex
   Acetaldehyde [extracellular space] <-> acald [periplasm]

228. ijo1366_T_ECOLI_1452_ACALDtpp
   acald [periplasm] <-> Acetaldehyde [cytosol]

229. ijo1366_T_ECOLI_1606_PE141abcpp
   H2O [cytosol] + ATP [cytosol] + Phosphatidylethanolamine (ditetradec-7-enoyl, n-C14:1) [cytosol] -> ADP [cytosol] + Phosphate [cytosol] + H+ [cytosol] + pe141 [periplasm]

230. ijo1366_T_ECOLI_1683_CYNTtex
   cynt [extracellular space] <-> cynt [periplasm]

231. ijo1366_T_ECOLI_1684_CYNTt2pp
   H+ [periplasm] + cynt [periplasm] -> H+ [cytosol] + cynt [cytosol]

232. ijo1366_T_ECOLI_1437_HPPPNtex
   3hpppn [extracellular space] <-> 3hpppn [periplasm]

233. ijo1366_T_ECOLI_1438_HPPPNt2rpp
   3hpppn [periplasm] + H+ [periplasm] <-> 3-(3-hydroxy-phenyl)propionate [cytosol] + H+ [cytosol]

234. ijo1366_T_ECOLI_1841_HOMt2pp
   H+ [periplasm] + hom-L [cytosol] -> H+ [cytosol] + hom-L [periplasm]

235. ijo1366_T_ECOLI_1909_HOMtex
   hom-L [extracellular space] <-> hom-L [periplasm]

236. ijo1366_T_ECOLI_1757_FRULYStex
   frulys [extracellular space] <-> frulys [periplasm]

237. ijo1366_T_ECOLI_1758_FRULYSt2pp
   H+ [periplasm] + frulys [periplasm] -> H+ [cytosol] + Fructoselysine [cytosol]

238. ijo1366_T_ECOLI_1787_GALURtex
   galur [extracellular space] <-> galur [periplasm]

239. ijo1366_T_ECOLI_1788_GALURt2rpp
   H+ [periplasm] + galur [periplasm] <-> H+ [cytosol] + galur [cytosol]

240. ijo1366_T_ECOLI_1789_GAMtex
   gam [extracellular space] <-> gam [periplasm]

241. ijo1366_T_ECOLI_1790_GAMptspp
   Phosphoenolpyruvate [cytosol] + gam [periplasm] -> Pyruvate [cytosol] + gam6p [cytosol]

242. ijo1366_T_ECOLI_1804_GLCURtex
   Glucuronate [extracellular space] <-> glcur [periplasm]

243. ijo1366_T_ECOLI_1805_GLCURt2rpp
   H+ [periplasm] + glcur [periplasm] <-> H+ [cytosol] + glcur [cytosol]

244. ijo1366_T_ECOLI_2028_SO3tex
   so3 [extracellular space] <-> so3 [periplasm]

245. ijo1366_T_ECOLI_1908_HIStex
   his-L [extracellular space] <-> his-L [periplasm]

246. ijo1366_T_ECOLI_1840_HISt2rpp
   H+ [periplasm] + his-L [periplasm] <-> H+ [cytosol] + L-Histidine [cytosol]

247. ijo1366_T_ECOLI_1573_HISabcpp
   H2O [cytosol] + ATP [cytosol] + his-L [periplasm] -> ADP [cytosol] + Phosphate [cytosol] + H+ [cytosol] + L-Histidine [cytosol]

248. ijo1366_T_ECOLI_1626_PIuabcpp
   H2O [cytosol] + ATP [cytosol] + Phosphate [periplasm] -> ADP [cytosol] + 2 Phosphate [cytosol] + H+ [cytosol]

249. ijo1366_T_ECOLI_1680_CU2tex
   cu2 [extracellular space] <-> cu2 [periplasm]

250. ijo1366_T_ECOLI_1681_CU2tpp
   cu2 [periplasm] -> cu2 [cytosol]

251. ijo1366_T_ECOLI_1546_CU2abcpp
   H2O [cytosol] + ATP [cytosol] + cu2 [cytosol] -> ADP [cytosol] + Phosphate [cytosol] + H+ [cytosol] + cu2 [periplasm]

252. ijo1366_T_ECOLI_1811_GLYtex
   gly [extracellular space] <-> gly [periplasm]

253. ijo1366_T_ECOLI_1812_GLYt2pp
   gly [periplasm] + H+ [periplasm] -> Glycine [cytosol] + H+ [cytosol]

254. ijo1366_T_ECOLI_2071_XTSNtex
   xtsn [extracellular space] <-> xtsn [periplasm]

255. ijo1366_T_ECOLI_1893_XTSNt2rpp
   H+ [periplasm] + xtsn [periplasm] <-> H+ [cytosol] + xtsn [cytosol]

256. ijo1366_T_ECOLI_2067_VALtex
   val-L [extracellular space] <-> L-Valine [periplasm]

257. ijo1366_T_ECOLI_1891_VALt2rpp
   H+ [periplasm] + L-Valine [periplasm] <-> H+ [cytosol] + L-Valine [cytosol]

258. ijo1366_T_ECOLI_1639_VALabcpp
   H2O [cytosol] + ATP [cytosol] + L-Valine [periplasm] -> ADP [cytosol] + Phosphate [cytosol] + H+ [cytosol] + L-Valine [cytosol]

259. ijo1366_T_ECOLI_1910_HXAtex
   hxa [extracellular space] <-> hxa [periplasm]

260. ijo1366_ECOLI_1533_FACOAL60t2pp_nottransport
   ATP [cytosol] + CoA [cytosol] + H+ [periplasm] + hxa [periplasm] -> PPi [cytosol] + AMP [cytosol] + H+ [cytosol] + hxcoa [cytosol]

261. ijo1366_T_ECOLI_1842_HEXt2rpp
   H+ [periplasm] + hxa [periplasm] <-> H+ [cytosol] + hxa [cytosol]

262. ijo1366_T_ECOLI_1406_2AGPE141tipp
   2agpe141 [periplasm] -> 2-Acyl-sn-glycero-3-phosphoethanolamine (n-C14:1) [cytosol]

263. ijo1366_T_ECOLI_1625_PHEMEabcpp
   H2O [cytosol] + ATP [cytosol] + Heme [cytosol] -> ADP [cytosol] + Phosphate [cytosol] + pheme [periplasm] + H+ [cytosol]

264. ijo1366_T_ECOLI_2005_PHEMEtiex
   pheme [periplasm] -> pheme [extracellular space]

265. ijo1366_T_ECOLI_1400_23DAPPAtex
   23dappa [extracellular space] <-> 23dappa [periplasm]

266. ijo1366_T_ECOLI_1401_23DAPPAt2pp
   H+ [periplasm] + 23dappa [periplasm] -> H+ [cytosol] + 2,3-Diaminopropionate [cytosol]

267. ijo1366_T_ECOLI_1924_L_LACtex
   lac-L [extracellular space] <-> lac-L [periplasm]

268. ijo1366_T_ECOLI_1851_L_LACt2rpp
   H+ [periplasm] + lac-L [periplasm] <-> H+ [cytosol] + lac-L [cytosol]

269. ijo1366_T_ECOLI_1744_FECRMtonex
   H+ [periplasm] + fecrm [extracellular space] -> H+ [cytosol] + fecrm [periplasm]

270. ijo1366_T_ECOLI_1556_FECRMabcpp
   H2O [cytosol] + ATP [cytosol] + fecrm [periplasm] -> ADP [cytosol] + Phosphate [cytosol] + H+ [cytosol] + fecrm [cytosol]

271. ijo1366_T_ECOLI_1505_ARBTNtpp
   H+ [periplasm] + Aerobactin minus Fe3 [cytosol] -> H+ [cytosol] + arbtn [periplasm]